Serotonin and melatonin biosynthesis in an organism that the file does not name
Subsystem of ecMouseGEM_batch (ecModels, model), a genome-scale metabolic model of an organism that the file does not name. It holds 102 reactions and 52 genes.

1. (arm) (arm_MA-R04537)
   O2 + tetrahydrobiopterin + tryptophan → pmet_MA-R04537  (cytosol)
   Genes: Tph1 or Tph2

2. (No1) (MA-R04537No1)
   pmet_MA-R04537 + 4.1275e-05 prot_P17532 → 4alpha-hydroxytetrahydrobiopterin + 5-hydroxy-L-tryptophan  (cytosol)
   Genes: Tph1

3. (No1) (MA-R04545No1)
   5-hydroxy-L-tryptophan + H+ + 0.00041459 prot_O88533 → CO2 + serotonin  (cytosol)
   Genes: Ddc

4. (reversible) (MA-R04554_REV)
   formaldehyde + serotonin → 6-hydroxy-1,2,3,4-tetrahydro-beta-carboline + H2O  (cytosol)

5. MA-R04554
   6-hydroxy-1,2,3,4-tetrahydro-beta-carboline + H2O → formaldehyde + serotonin  (cytosol)

6. (No1) (MA-R04546No1)
   acetyl-CoA + serotonin + 1.0725e-05 prot_O88816 → CoA + H+ + N-acetyl-serotonin  (cytosol)
   Genes: Aanat

7. (No1) (MA-R04547No1)
   N-acetyl-serotonin + SAM + 0.011574 prot_D3KU66 → H+ + melatonin + SAH  (cytosol)
   Genes: Asmt

8. MA-R04552
   hydroxide + melatonin → melatonin radical  (cytosol)

9. (reversible) (MA-R04552_REV)
   melatonin radical → hydroxide + melatonin  (cytosol)

10. (reversible) (MA-R04553_REV)
   hydroxide + melatonin radical → cyclic-3-hydroxymelatonin + H2O  (cytosol)

11. MA-R04553
   cyclic-3-hydroxymelatonin + H2O → hydroxide + melatonin radical  (cytosol)

12. (reversible) (arm) (arm_MA-R04548_REV)
   hydroxide + melatonin → pmet_MA-R04548_REV  (cytosol)
   Genes: Cyp1a1 or Cyp1a2 or Cyp1b1

13. (reversible) (No1) (MA-R04548_REVNo1)
   2.9551e-10 prot_P00184 + pmet_MA-R04548_REV → 6-hydroxymelatonin + H+  (cytosol)
   Genes: Cyp1a1

14. (arm) (arm_MA-R04548)
   6-hydroxymelatonin + H+ → pmet_MA-R04548  (cytosol)
   Genes: Cyp1a1 or Cyp1a2 or Cyp1b1

15. (No1) (MA-R04548No1)
   2.9551e-10 prot_P00184 + pmet_MA-R04548 → hydroxide + melatonin  (cytosol)
   Genes: Cyp1a1

16. (arm) (arm_MA-R04550)
   melatonin + O2 → pmet_MA-R04550  (cytosol)
   Genes: Ido1 or Ido2

17. (No1) (MA-R04550No1)
   9.5785e-05 prot_P28776 + pmet_MA-R04550 → formyl-N-acetyl-5-methoxykynurenamine  (cytosol)
   Genes: Ido1

18. MA-R04551
   2 formyl-N-acetyl-5-methoxykynurenamine + H2O2 → CO2 + formate + H+ + 2 N-acetyl-5-methoxykynuramine  (cytosol)

19. (No2) (MA-R04550No2)
   2.0276e-05 prot_Q8R0V5 + pmet_MA-R04550 → formyl-N-acetyl-5-methoxykynurenamine  (cytosol)
   Genes: Ido2

20. (No2) (MA-R04548No2)
   2.9551e-10 prot_P00186 + pmet_MA-R04548 → hydroxide + melatonin  (cytosol)
   Genes: Cyp1a2

21. (No3) (MA-R04548No3)
   2.9551e-10 prot_Q64429 + pmet_MA-R04548 → hydroxide + melatonin  (cytosol)
   Genes: Cyp1b1

22. (reversible) (arm) (arm_MA-R04549_REV)
   6-hydroxymelatonin + sulfite → pmet_MA-R04549_REV  (cytosol)
   Genes: Chst10 or Chst2 or Chst4 or Chst5 or Chst7 or Chst8 or Chst9 or Gal3st2 or Gal3st2c or Gal3st3 or Gal3st4 or Hs2st1 or Hs6st1 or Hs6st2 or Hs6st3 or Ndst1 or Ndst2 or Ndst3 or Ndst4 or Sult1a1 or Sult1b1 or Sult1c1 or Sult1c2 or Sult4a1 or Ust

23. (reversible) (No1) (MA-R04549_REVNo1)
   0.00013889 prot_Q6PGK7 + pmet_MA-R04549_REV → 6-hydroxymelatonin-sulfate + H+  (cytosol)
   Genes: Chst10

24. (arm) (arm_MA-R04549)
   6-hydroxymelatonin-sulfate + H+ → pmet_MA-R04549  (cytosol)
   Genes: Chst10 or Chst2 or Chst4 or Chst5 or Chst7 or Chst8 or Chst9 or Gal3st2 or Gal3st2c or Gal3st3 or Gal3st4 or Hs2st1 or Hs6st1 or Hs6st2 or Hs6st3 or Ndst1 or Ndst2 or Ndst3 or Ndst4 or Sult1a1 or Sult1b1 or Sult1c1 or Sult1c2 or Sult4a1 or Ust

25. (No1) (MA-R04549No1)
   0.00013889 prot_Q6PGK7 + pmet_MA-R04549 → 6-hydroxymelatonin + sulfite  (cytosol)
   Genes: Chst10

26. (No2) (MA-R04549No2)
   0.00013889 prot_Q80WV3 + pmet_MA-R04549 → 6-hydroxymelatonin + sulfite  (cytosol)
   Genes: Chst2

27. (No3) (MA-R04549No3)
   0.00013889 prot_Q9R1I1 + pmet_MA-R04549 → 6-hydroxymelatonin + sulfite  (cytosol)
   Genes: Chst4

28. (No4) (MA-R04549No4)
   0.00013889 prot_Q9QUP4 + pmet_MA-R04549 → 6-hydroxymelatonin + sulfite  (cytosol)
   Genes: Chst5

29. (No5) (MA-R04549No5)
   0.00013889 prot_Q9EP78 + pmet_MA-R04549 → 6-hydroxymelatonin + sulfite  (cytosol)
   Genes: Chst7

30. (No6) (MA-R04549No6)
   0.00013889 prot_Q8BQ86 + pmet_MA-R04549 → 6-hydroxymelatonin + sulfite  (cytosol)
   Genes: Chst8

31. (No7) (MA-R04549No7)
   0.00013889 prot_Q76EC5 + pmet_MA-R04549 → 6-hydroxymelatonin + sulfite  (cytosol)
   Genes: Chst9

32. (No8) (MA-R04549No8)
   0.00013889 prot_Q6XQH0 + pmet_MA-R04549 → 6-hydroxymelatonin + sulfite  (cytosol)
   Genes: Gal3st2

33. (No9) (MA-R04549No9)
   0.00013889 prot_P61315 + pmet_MA-R04549 → 6-hydroxymelatonin + sulfite  (cytosol)
   Genes: Gal3st3

34. (No10) (MA-R04549No10)
   0.00013889 prot_Q8R3H7 + pmet_MA-R04549 → 6-hydroxymelatonin + sulfite  (cytosol)

35. (No11) (MA-R04549No11)
   0.00013889 prot_Q9QYK5 + pmet_MA-R04549 → 6-hydroxymelatonin + sulfite  (cytosol)
   Genes: Hs2st1

36. (No12) (MA-R04549No12)
   0.00013889 prot_Q80UW0 + pmet_MA-R04549 → 6-hydroxymelatonin + sulfite  (cytosol)
   Genes: Hs6st1

37. (No13) (MA-R04549No13)
   0.00013889 prot_Q9QYK4 + pmet_MA-R04549 → 6-hydroxymelatonin + sulfite  (cytosol)
   Genes: Hs6st2

38. (No14) (MA-R04549No14)
   0.00013889 prot_Q3UHN9 + pmet_MA-R04549 → 6-hydroxymelatonin + sulfite  (cytosol)
   Genes: Hs6st3

39. (No15) (MA-R04549No15)
   0.00013889 prot_P52850 + pmet_MA-R04549 → 6-hydroxymelatonin + sulfite  (cytosol)
   Genes: Ndst1

40. (No16) (MA-R04549No16)
   0.00013889 prot_Q9EQH7 + pmet_MA-R04549 → 6-hydroxymelatonin + sulfite  (cytosol)
   Genes: Ndst2

41. (No17) (MA-R04549No17)
   0.00013889 prot_Q9EQW8 + pmet_MA-R04549 → 6-hydroxymelatonin + sulfite  (cytosol)
   Genes: Ndst3

42. (No18) (MA-R04549No18)
   0.00013889 prot_P52840 + pmet_MA-R04549 → 6-hydroxymelatonin + sulfite  (cytosol)
   Genes: Ndst4

43. (No19) (MA-R04549No19)
   0.00013889 prot_Q9QWG7 + pmet_MA-R04549 → 6-hydroxymelatonin + sulfite  (cytosol)
   Genes: Sult1a1

44. (No20) (MA-R04549No20)
   0.00013889 prot_Q9D939 + pmet_MA-R04549 → 6-hydroxymelatonin + sulfite  (cytosol)
   Genes: Sult1b1

45. (No21) (MA-R04549No21)
   0.00013889 prot_P63046 + pmet_MA-R04549 → 6-hydroxymelatonin + sulfite  (cytosol)
   Genes: Sult1c1

46. (No22) (MA-R04549No22)
   0.00013889 prot_Q8BUB6 + pmet_MA-R04549 → 6-hydroxymelatonin + sulfite  (cytosol)
   Genes: Sult1c2

47. (reversible) (No2) (MA-R04549_REVNo2)
   0.00013889 prot_Q80WV3 + pmet_MA-R04549_REV → 6-hydroxymelatonin-sulfate + H+  (cytosol)
   Genes: Chst2

48. (reversible) (No3) (MA-R04549_REVNo3)
   0.00013889 prot_Q9R1I1 + pmet_MA-R04549_REV → 6-hydroxymelatonin-sulfate + H+  (cytosol)
   Genes: Chst4

49. (reversible) (No4) (MA-R04549_REVNo4)
   0.00013889 prot_Q9QUP4 + pmet_MA-R04549_REV → 6-hydroxymelatonin-sulfate + H+  (cytosol)
   Genes: Chst5

50. (reversible) (No5) (MA-R04549_REVNo5)
   0.00013889 prot_Q9EP78 + pmet_MA-R04549_REV → 6-hydroxymelatonin-sulfate + H+  (cytosol)
   Genes: Chst7

51. (reversible) (No6) (MA-R04549_REVNo6)
   0.00013889 prot_Q8BQ86 + pmet_MA-R04549_REV → 6-hydroxymelatonin-sulfate + H+  (cytosol)
   Genes: Chst8

52. (reversible) (No7) (MA-R04549_REVNo7)
   0.00013889 prot_Q76EC5 + pmet_MA-R04549_REV → 6-hydroxymelatonin-sulfate + H+  (cytosol)
   Genes: Chst9

53. (reversible) (No8) (MA-R04549_REVNo8)
   0.00013889 prot_Q6XQH0 + pmet_MA-R04549_REV → 6-hydroxymelatonin-sulfate + H+  (cytosol)
   Genes: Gal3st2

54. (reversible) (No9) (MA-R04549_REVNo9)
   0.00013889 prot_P61315 + pmet_MA-R04549_REV → 6-hydroxymelatonin-sulfate + H+  (cytosol)
   Genes: Gal3st3

55. (reversible) (No10) (MA-R04549_REVNo10)
   0.00013889 prot_Q8R3H7 + pmet_MA-R04549_REV → 6-hydroxymelatonin-sulfate + H+  (cytosol)

56. (reversible) (No11) (MA-R04549_REVNo11)
   0.00013889 prot_Q9QYK5 + pmet_MA-R04549_REV → 6-hydroxymelatonin-sulfate + H+  (cytosol)
   Genes: Hs2st1

57. (reversible) (No12) (MA-R04549_REVNo12)
   0.00013889 prot_Q80UW0 + pmet_MA-R04549_REV → 6-hydroxymelatonin-sulfate + H+  (cytosol)
   Genes: Hs6st1

58. (reversible) (No13) (MA-R04549_REVNo13)
   0.00013889 prot_Q9QYK4 + pmet_MA-R04549_REV → 6-hydroxymelatonin-sulfate + H+  (cytosol)
   Genes: Hs6st2

59. (reversible) (No14) (MA-R04549_REVNo14)
   0.00013889 prot_Q3UHN9 + pmet_MA-R04549_REV → 6-hydroxymelatonin-sulfate + H+  (cytosol)
   Genes: Hs6st3

60. (reversible) (No15) (MA-R04549_REVNo15)
   0.00013889 prot_P52850 + pmet_MA-R04549_REV → 6-hydroxymelatonin-sulfate + H+  (cytosol)
   Genes: Ndst1

61. (reversible) (No16) (MA-R04549_REVNo16)
   0.00013889 prot_Q9EQH7 + pmet_MA-R04549_REV → 6-hydroxymelatonin-sulfate + H+  (cytosol)
   Genes: Ndst2

62. (reversible) (No17) (MA-R04549_REVNo17)
   0.00013889 prot_Q9EQW8 + pmet_MA-R04549_REV → 6-hydroxymelatonin-sulfate + H+  (cytosol)
   Genes: Ndst3

63. (reversible) (No18) (MA-R04549_REVNo18)
   0.00013889 prot_P52840 + pmet_MA-R04549_REV → 6-hydroxymelatonin-sulfate + H+  (cytosol)
   Genes: Ndst4

64. (reversible) (No19) (MA-R04549_REVNo19)
   0.00013889 prot_Q9QWG7 + pmet_MA-R04549_REV → 6-hydroxymelatonin-sulfate + H+  (cytosol)
   Genes: Sult1a1

65. (reversible) (No20) (MA-R04549_REVNo20)
   0.00013889 prot_Q9D939 + pmet_MA-R04549_REV → 6-hydroxymelatonin-sulfate + H+  (cytosol)
   Genes: Sult1b1

66. (reversible) (No21) (MA-R04549_REVNo21)
   0.00013889 prot_P63046 + pmet_MA-R04549_REV → 6-hydroxymelatonin-sulfate + H+  (cytosol)
   Genes: Sult1c1

67. (reversible) (No22) (MA-R04549_REVNo22)
   0.00013889 prot_Q8BUB6 + pmet_MA-R04549_REV → 6-hydroxymelatonin-sulfate + H+  (cytosol)
   Genes: Sult1c2

68. (reversible) (No2) (MA-R04548_REVNo2)
   2.9551e-10 prot_P00186 + pmet_MA-R04548_REV → 6-hydroxymelatonin + H+  (cytosol)
   Genes: Cyp1a2

69. (reversible) (No3) (MA-R04548_REVNo3)
   2.9551e-10 prot_Q64429 + pmet_MA-R04548_REV → 6-hydroxymelatonin + H+  (cytosol)
   Genes: Cyp1b1

70. (No1) (MA-R04555No1)
   SAM + serotonin + 7.5689e-05 prot_P40936 → H+ + N-methylserotonin + SAH  (cytosol)
   Genes: Inmt

71. (No1) (MA-R04556No1)
   N-methylserotonin + SAM + 7.5689e-05 prot_P40936 → bufotenine + 2 H+ + SAH  (cytosol)
   Genes: Inmt

72. (reversible) (No1) (MA-R04556_REVNo1)
   bufotenine + 2 H+ + SAH + 7.5689e-05 prot_P40936 → N-methylserotonin + SAM  (cytosol)
   Genes: Inmt

73. (arm) (arm_MA-R04557)
   O2 + serotonin → pmet_MA-R04557  (cytosol)
   Genes: Ido1 or Ido2

74. (No1) (MA-R04557No1)
   9.5785e-05 prot_P28776 + pmet_MA-R04557 → formyl-5-hydroxykynurenamine  (cytosol)
   Genes: Ido1

75. (No2) (MA-R04557No2)
   2.0276e-05 prot_Q8R0V5 + pmet_MA-R04557 → formyl-5-hydroxykynurenamine  (cytosol)
   Genes: Ido2

76. (arm) (arm_MA-R04558)
   H2O + O2 + serotonin → pmet_MA-R04558  (cytosol)
   Genes: Maoa or Maob

77. (No1) (MA-R04558No1)
   1.4934e-05 prot_Q64133 + pmet_MA-R04558 → 5-hydroxyindoleacetaldehyde + H+ + H2O2 + NH3  (cytosol)
   Genes: Maoa

78. (arm) (arm_MA-R04559)
   5-hydroxyindoleacetaldehyde + H2O + NAD+ → pmet_MA-R04559  (cytosol)
   Genes: Aldh1b1 or Aldh2 or Aldh3a2 or Aldh7a1 or Aldh9a1

79. (No1) (MA-R04559No1)
   7.9365e-05 prot_Q9CZS1 + pmet_MA-R04559 → 5-hydroxyindoleacetate + 2 H+ + NADH  (cytosol)
   Genes: Aldh1b1

80. (No1) (MA-R04564No1)
   5-hydroxyindoleacetate + SAM + 0.011574 prot_D3KU66 → 5-methoxyindoleacetate + H+ + SAH  (cytosol)
   Genes: Asmt

81. (No2) (MA-R04559No2)
   7.9365e-05 prot_P47738 + pmet_MA-R04559 → 5-hydroxyindoleacetate + 2 H+ + NADH  (cytosol)
   Genes: Aldh2

82. (No3) (MA-R04559No3)
   7.9365e-05 prot_P47740 + pmet_MA-R04559 → 5-hydroxyindoleacetate + 2 H+ + NADH  (cytosol)
   Genes: Aldh3a2

83. (No4) (MA-R04559No4)
   7.9365e-05 prot_Q9DBF1 + pmet_MA-R04559 → 5-hydroxyindoleacetate + 2 H+ + NADH  (cytosol)
   Genes: Aldh7a1

84. (No5) (MA-R04559No5)
   7.9365e-05 prot_Q9JLJ2 + pmet_MA-R04559 → 5-hydroxyindoleacetate + 2 H+ + NADH  (cytosol)
   Genes: Aldh9a1

85. (No1) (MA-R04560No1)
   5-hydroxyindoleacetaldehyde + H2O + O2 + 1.3029e-05 prot_O54754 → 5-hydroxyindoleacetate + H+ + H2O2  (cytosol)
   Genes: Aox1

86. (arm) (arm_MA-R04561)
   5-hydroxyindoleacetaldehyde + H+ + NADPH → pmet_MA-R04561  (cytosol)
   Genes: Adh1 or Adh4 or Adh5 or Adh6b or Adh7 or Adhfe1

87. (No1) (MA-R04561No1)
   1.292e-06 prot_P00329 + pmet_MA-R04561 → 5-hydroxytryptophol + NADP+  (cytosol)
   Genes: Adh1

88. (arm) (arm_MA-R04563)
   5-hydroxytryptophol + SAM → pmet_MA-R04563  (cytosol)
   Genes: Comt or Tomt

89. (No1) (MA-R04563No1)
   0.00028058 prot_O88587 + pmet_MA-R04563 → 5-methoxytryptophol + H+ + SAH  (cytosol)
   Genes: Comt

90. (No2) (MA-R04563No2)
   0.00028058 prot_A1Y9I9 + pmet_MA-R04563 → 5-methoxytryptophol + H+ + SAH  (cytosol)
   Genes: Tomt

91. (reversible) (arm) (arm_MA-R04561_REV)
   5-hydroxytryptophol + NADP+ → pmet_MA-R04561_REV  (cytosol)
   Genes: Adh1 or Adh4 or Adh5 or Adh6b or Adh7 or Adhfe1

92. (reversible) (No1) (MA-R04561_REVNo1)
   1.292e-06 prot_P00329 + pmet_MA-R04561_REV → 5-hydroxyindoleacetaldehyde + H+ + NADPH  (cytosol)
   Genes: Adh1

93. (reversible) (No2) (MA-R04561_REVNo2)
   0.013889 prot_Q9QYY9 + pmet_MA-R04561_REV → 5-hydroxyindoleacetaldehyde + H+ + NADPH  (cytosol)
   Genes: Adh4

94. (reversible) (No3) (MA-R04561_REVNo3)
   1.292e-06 prot_P28474 + pmet_MA-R04561_REV → 5-hydroxyindoleacetaldehyde + H+ + NADPH  (cytosol)
   Genes: Adh5

95. (reversible) (No4) (MA-R04561_REVNo4)
   1.292e-06 prot_Q64437 + pmet_MA-R04561_REV → 5-hydroxyindoleacetaldehyde + H+ + NADPH  (cytosol)
   Genes: Adh7

96. (reversible) (No5) (MA-R04561_REVNo5)
   1.8519e-05 prot_Q8R0N6 + pmet_MA-R04561_REV → 5-hydroxyindoleacetaldehyde + H+ + NADPH  (cytosol)
   Genes: Adhfe1

97. (No2) (MA-R04561No2)
   0.013889 prot_Q9QYY9 + pmet_MA-R04561 → 5-hydroxytryptophol + NADP+  (cytosol)
   Genes: Adh4

98. (No3) (MA-R04561No3)
   1.292e-06 prot_P28474 + pmet_MA-R04561 → 5-hydroxytryptophol + NADP+  (cytosol)
   Genes: Adh5

99. (No4) (MA-R04561No4)
   1.292e-06 prot_Q64437 + pmet_MA-R04561 → 5-hydroxytryptophol + NADP+  (cytosol)
   Genes: Adh7

100. (No5) (MA-R04561No5)
   8.1699e-06 prot_Q8R0N6 + pmet_MA-R04561 → 5-hydroxytryptophol + NADP+  (cytosol)
   Genes: Adhfe1

101. (No2) (MA-R04558No2)
   1.4934e-05 prot_Q8BW75 + pmet_MA-R04558 → 5-hydroxyindoleacetaldehyde + H+ + H2O2 + NH3  (cytosol)
   Genes: Maob

102. (No2) (MA-R04537No2)
   pmet_MA-R04537 + 4.1275e-05 prot_Q8CGV2 → 4alpha-hydroxytetrahydrobiopterin + 5-hydroxy-L-tryptophan  (cytosol)
   Genes: Tph2